AGORA2 Escherichia coli KTE119: ROS detoxification
Organism: Escherichia coli KTE119
3 reactions and 10 genes.

- 2 H+ + 2 superoxide -> Hydrogen peroxide + O2 in the cytosol. Superoxide Dismutase (EC 1.15.1.1), encoded by A1Y7_RS02040 or (A1Y7_RS13180 or WP_000007283.1) or A1Y7_RS13230 or WP_001297064.1 or WP_001296937.1. KEGG R00275; MetaNetX MNXR104498.
- Hydrogen peroxide + Reduced thioredoxin -> 2 H2O + Oxidized thioredoxin in the cytosol. hydrogen peroxide reductase (thioredoxin) (EC 1.11.1.7), encoded by A1Y7_RS20430 or A1Y7_RS02655. MetaNetX MNXR84323.
- 2 Hydrogen peroxide -> 2 H2O + O2 in the cytosol. Hydrogen-Peroxide:Hydrogen-Peroxide Oxidoreductase Ec:1.11.1.6, encoded by (A1Y7_RS12800 or A1Y7_RS01870) or (A1Y7_RS01870 or A1Y7_RS12800). MetaNetX MNXR1045.

Genes: A1Y7_RS02040, A1Y7_RS13180, WP_000007283.1, A1Y7_RS13230, WP_001297064.1, WP_001296937.1, A1Y7_RS20430, A1Y7_RS02655, A1Y7_RS12800, A1Y7_RS01870